AGORA2 Bacillus cereus BAG4X12 1: Drug metabolism
Organism: Bacillus cereus BAG4X12 1
8 reactions and 9 genes.

reaction | equation | compartment | EC | gene rule | PMID
5-aminosalicylic acid acetylation | 5-Aminosalicylic Acid (Mesalamine) + Acetyl-CoA => N-Acetyl-5-Aminosalicylic Acid + CoA | cytosol | - | 1053186.3.2432_48.peg or 1053186.3.3160_48.peg | -
Glycerone Phosphate Phosphohydrolase (Fostamatinib) | O2 [extracellular space] + R788 (Fostamatinib) [extracellular space] => CO2 [extracellular space] + H+ [cytosol] + phosphate [cytosol] + R406 [extracellular space] | several | - | 1053186.3.2711.peg or 1053186.3.4042.peg | -
Chloramphenicol Microbiota nitroreduction | Chloramphenicol + H+ + NADPH <=> H2O + NADP+ + Nitrosochloramphenicol | cytosol | - | 1053186.3.2759.peg or 1053186.3.3011.peg | -
Clonazepam Microbiota nitroreduction | Clonazepam + 3 H+ + 3 NADPH <=> 7-Aminoclonazepam + 2 H2O + 3 NADP+ | cytosol | - | 1053186.3.2759.peg or 1053186.3.3011.peg | -
Cytidine Deaminase (Gemcitabine) | Gemcitabine + H2O + H+ => 2,2-Difluorodeoxyuridine + Ammonium | cytosol | - | 1053186.3.1601.peg or 1053186.3.3997.peg | -
Cytosine Deaminase (5-Fluorocytosine) | 5-Fluorocytosine + H2O + H+ => 5-Fluorouracil + Ammonium | cytosol | - | 1053186.3.4184.peg | -
5-aminosalicylic acid acetylation | Acetyl-CoA + Isoniazid <=> N-Acetylisoniazid + CoA | cytosol | - | 1053186.3.2432_48.peg or 1053186.3.3160_48.peg | -
Nitrazepam Microbiota nitroreduction | 3 H+ + 3 NADPH + Nitrazepam, Benzalin, Neozepam <=> 7-Amino Nitrozepam + 2 H2O + 3 NADP+ | cytosol | - | 1053186.3.2759.peg or 1053186.3.3011.peg | -